Xenobiotics metabolism in an organism or community that the file does not name
Subsystem of iRno_heart (BonnieDougherty/Cardiotoxicity), a genome-scale metabolic model of an organism or community that the file does not name. It holds 131 reactions and 73 genes.

1. RCR10435, EC 1.11.1.7
   H+ + H2O + hypochlorite => chloride + H2O2  (cytosol)
   Genes: 94167 or 287610 or 303414 or 554172
   Evidence: PMID 10753880

2. RCR11004
   4-(n-nitrosomethylamino)-1-(3-pyridyl)-1-butanone => 4-(methylnitrosamino)-1-(1-oxido-3-pyridinyl)-1-butanone  (cytosol)

3. RCR14020, EC 1.14.14.1
   benzo[a]pyrene + H+ + NADPH + O2 => benzo[a]pyrene-9,10-oxide + H2O + NADP+  (cytosol)
   Genes: 24296 or 25426 or 293989 or 29277 or 29298 or 100361492 or 266682 or 170509

4. RCR14025
   benzo[a]pyrene-9,10-oxide => 9-hydroxybenzo[a]pyrene  (cytosol)

5. RCR14028, EC 1.14.14.1
   9-hydroxybenzo[a]pyrene + H+ + NADPH + O2 => 9-hydroxybenzo[a]pyrene-4,5-oxide + H2O + NADP+  (cytosol)
   Genes: 24296 or 25426 or 293989 or 29277 or 29298 or 100361492 or 266682 or 170509

6. RCR14021, EC 1.14.14.1
   benzo[a]pyrene + H+ + NADPH + O2 => benzo[a]pyrene-7,8-oxide + H2O + NADP+  (cytosol)
   Genes: 24296 or 25426 or 293989 or 29277 or 29298 or 100361492 or 266682 or 170509

7. RCR14024, EC 3.3.2.9
   benzo[a]pyrene-7,8-oxide + H2O <=> benzo[a]pyrene-7,8-diol  (cytosol)
   Genes: 25315

8. RCR14026, EC 2.5.1.18
   benzo[a]pyrene-7,8-diol + GSH => 7,8-dihydro-7-hydroxy-8-S-glutathionyl-benzo[a]pyrene + H2O  (cytosol)

9. RCR14027, EC 1.14.14.1
   benzo[a]pyrene-7,8-diol + H+ + NADPH + O2 => benzo[a]pyrene-7,8-dihydrodiol-9,10-oxide + H2O + NADP+  (cytosol)
   Genes: 24296 or 25426 or 293989 or 29277 or 29298 or 100361492 or 266682 or 170509

10. RCR14022, EC 1.14.14.1
   benzo[a]pyrene + H+ + NADPH + O2 => benzo[a]pyrene-4,5-oxide + H2O + NADP+  (cytosol)
   Genes: 24296 or 25426 or 293989 or 29277 or 29298 or 100361492 or 266682 or 170509

11. RCR14023, EC 2.5.1.18
   4,5-dihydro-4-hydroxy-5-S-glutathionyl-benzo[a]pyrene <=> benzo[a]pyrene-4,5-oxide + GSH  (cytosol)

12. RCR11006, EC 2.5.1.18
   chloroacetyl chloride + GSH => hydrochloride + S-(2-chloroacetyl)glutathione  (cytosol)

13. RCR14031, EC 2.5.1.18
   (1R,2S)-naphthalene 1,2-oxide + GSH => (1R)-hydroxy-(2R)-glutathionyl-1,2-dihydronaphthalene  (cytosol)

14. RCR14035, EC 2.5.1.18
   (1S,2R)-naphthalene 1,2-oxide + GSH => (1S)-hydroxy-(2S)-glutathionyl-1,2-dihydronaphthalene  (cytosol)

15. RCR14041, EC 2.5.1.18
   aflatoxin B1-exo-8,9-epoxide + GSH => aflatoxin B1-exo-8,9-epoxide-GSH  (cytosol)

16. RCR14048, EC 2.5.1.18
   GSH + trichloroethene => hydrochloride + S-(1,2-dichlorovinyl)glutathione  (cytosol)

17. RCR14058, EC 2.5.1.18
   bromobenzene-3,4-oxide + GSH => 3,4-dihydro-3-hydroxy-4-S-glutathionyl bromobenzene  (cytosol)

18. RCR14067, EC 2.5.1.18
   bromobenzene-2,3-oxide + GSH => 2,3-dihydro-2-S-glutathionyl-3-hydroxy bromobenzene  (cytosol)

19. RCR14087, EC 2.5.1.18
   1-nitronaphthalene-5,6-oxide + GSH => 1-nitro-5-hydroxy-6-glutathionyl-5,6-dihydronaphthalene  (cytosol)

20. RCR14088, EC 2.5.1.18
   1-nitronaphthalene-5,6-oxide + GSH => 1-nitro-5-glutathionyl-6-hydroxy-5,6-dihydronaphthalene  (cytosol)

21. RCR14091, EC 2.5.1.18
   1-nitronaphthalene-7,8-oxide + GSH => 1-nitro-7-hydroxy-8-glutathionyl-7,8-dihydronaphthalene  (cytosol)

22. RCR14092, EC 2.5.1.18
   1-nitronaphthalene-7,8-oxide + GSH => 1-nitro-7-glutathionyl-8-hydroxy-7,8-dihydronaphthalene  (cytosol)

23. RCR14099, EC 2.5.1.18
   1,1-dichloroethylene epoxide + GSH => 2-(S-glutathionyl)acetyl chloride + hydrochloride  (cytosol)

24. RCR14100, EC 2.5.1.18
   2-(S-glutathionyl)acetyl chloride + GSH => 2-(S-glutathionyl)acetyl glutathione + hydrochloride  (cytosol)

25. RCR14102
   2-(S-glutathionyl)acetyl glutathione + H2O => 2-S-glutathionyl acetate + GSH  (cytosol)

26. RCR14105, EC 2.5.1.18
   2-bromoacetaldehyde + GSH => hydrobromic acid + S-(formylmethyl)glutathione  (cytosol)

27. RCR14106
   S-(formylmethyl)glutathione => S-(2-hydroxyethyl)glutathione  (cytosol)

28. RCR14748, EC 2.5.1.18
   2,2-dichloroacetaldehyde + GSH => S-(2,2-dichloro-1-hydroxy)ethyl glutathione  (cytosol)

29. RCR14750
   1,2-dibromoethane + GSH + H+ => glutathione episulfonium ion + 2 hydrobromic acid  (cytosol)
   Genes: 100912430 or 102550391 or 114846 or 171341 or 24421 or 24422 or 24423 or 24424 or 24426 or 25260 or 289197 or 29487 or 295037 or 297029 or 300850 or 309465 or 494499 or 494500 or 499689 or 501110 or 64352 or 81869

30. RCR14751
   glutathione episulfonium ion + H2O => S-(2-hydroxyethyl)glutathione  (cytosol)

31. RCR14101
   2-(S-glutathionyl)acetyl chloride + H2O => 2-S-glutathionyl acetate  (cytosol)

32. RCR14029, EC 1.14.14.1
   H+ + NADPH + naphthalene + O2 => (1R,2S)-naphthalene 1,2-oxide + H2O + NADP+  (cytosol)
   Genes: 24296 or 25426 or 293989 or 29277 or 29298 or 100361492 or 266682 or 170509
   Evidence: PMID 15579107, 1974816

33. RCR10433, EC 3.3.2.9
   (1R,2S)-naphthalene 1,2-oxide + H2O => 1,2-dihydronaphthalene-1,2-diol  (cytosol)
   Genes: 25315

34. RCR14032
   1,2-dihydronaphthalene-1,2-diol + H+ + NADPH + O2 => 1,2-dihydroxy-3,4-epoxy-1,2,3,4-tetrahydronaphthalene + H2O + NADP+  (cytosol)

35. RCR14738, EC 1.3.1.20
   1,2-dihydronaphthalene-1,2-diol + NADP+ => H+ + NADPH + naphthalene-1,2-diol  (cytosol)
   Genes: 691002

36. RCR14739
   naphthalene-1,2-diol => 1,2-naphthoquinone  (cytosol)

37. RCR10998
   (1R,2S)-naphthalene 1,2-oxide => 1-naphthol  (cytosol)

38. RCR14033
   1-naphthol => 1,4-dihydroxynaphthalene  (cytosol)

39. RCR14034
   1,4-dihydroxynaphthalene => 1,4-naphthoquinone  (cytosol)

40. RCR10999
   (1R,2S)-naphthalene 1,2-oxide => 2-naphthol  (cytosol)

41. RCR14740
   2-naphthol + H+ + NADPH + O2 => H2O + NADP+ + naphthalene-1,2-diol  (cytosol)

42. RCR14030, EC 1.14.14.1
   H+ + NADPH + naphthalene + O2 => (1S,2R)-naphthalene 1,2-oxide + H2O + NADP+  (cytosol)
   Genes: 24296 or 25426 or 293989 or 29277 or 29298 or 100361492 or 266682 or 170509

43. RCR10434, EC 3.3.2.9
   (1S,2R)-naphthalene 1,2-oxide + H2O => 1,2-dihydronaphthalene-1,2-diol  (cytosol)
   Genes: 25315

44. RCR11000
   (1S,2R)-naphthalene 1,2-oxide => 1-naphthol  (cytosol)

45. RCR11001
   (1S,2R)-naphthalene 1,2-oxide => 2-naphthol  (cytosol)

46. RCR14036, EC 1.14.14.1
   aflatoxin B1 + H+ + NADPH + O2 => aflatoxin Q1 + H2O + NADP+  (cytosol)
   Genes: 171352 or 252931 or 25642 or 266682

47. RCR14037, EC 1.14.14.1
   aflatoxin B1 + H+ + NADPH + O2 => aflatoxin M1 + H2O + NADP+  (cytosol)
   Genes: 24297

48. RCR14038, EC 1.14.14.1
   aflatoxin M1 + H+ + NADPH + O2 <=> aflatoxin M1-8,9-epoxide + H2O + NADP+  (cytosol)
   Genes: 24299

49. RCR14039, EC 1.14.14.1
   aflatoxin B1 + H+ + NADPH + O2 => aflatoxin B1-endo-8,9-epoxide + H2O + NADP+  (cytosol)
   Genes: 24297

50. RCR14040, EC 1.14.14.1
   aflatoxin B1 + H+ + NADPH + O2 => aflatoxin B1-exo-8,9-epoxide + H2O + NADP+  (cytosol)
   Genes: 24296 or 25426 or 293989 or 29277 or 29298 or 100361492 or 266682 or 170509
   Evidence: PMID 15579107

51. RCR14042, EC 3.3.2.9
   aflatoxin B1-exo-8,9-epoxide + H2O => aflatoxin B1 diol  (cytosol)
   Genes: 25315

52. RCR14043
   aflatoxin B1 diol => aflatoxin B1 dialdehyde  (cytosol)

53. RCR14044, EC 1.1.1.11
   aflatoxin B1 dialdehyde => 1,2,3,4-tetrahydro-alpha,7-dihydroxy-beta-(hydroxymethyl)-9-methoxy-3,4-dioxocyclopenta[c][1]benzopyran-6-propanal  (cytosol)
   Genes: 171445 or 26760

54. RCR14045, EC 1.1.1.11
   1,2,3,4-tetrahydro-alpha,7-dihydroxy-beta-(hydroxymethyl)-9-methoxy-3,4-dioxocyclopenta[c][1]benzopyran-6-propanal => 6-[2,3-dihydroxy-1-(hydroxymethyl)propyl]-1,2-dihydro-7-hydroxy-9-methoxy-cyclopenta[c][1]benzopyran-3,4-dione  (cytosol)
   Genes: 171445 or 26760

55. RCR14046, EC 1.1.1.11
   aflatoxin B1 dialdehyde => alpha-(1,2-dihydroxyethyl)-1,2,3,4-tetrahydro-7-hydroxy-9-methoxy-3,4-dioxocyclopenta[c][1]benzopyran-6-acetaldehyde  (cytosol)
   Genes: 171445 or 26760

56. RCR14047, EC 1.1.1.11
   alpha-(1,2-dihydroxyethyl)-1,2,3,4-tetrahydro-7-hydroxy-9-methoxy-3,4-dioxocyclopenta[c][1]benzopyran-6-acetaldehyde => 6-[2,3-dihydroxy-1-(hydroxymethyl)propyl]-1,2-dihydro-7-hydroxy-9-methoxy-cyclopenta[c][1]benzopyran-3,4-dione  (cytosol)
   Genes: 171445 or 26760

57. RCR14049, EC 1.14.14.1
   H+ + NADPH + O2 + trichloroethene => H2O + NADP+ + TAG epoxide  (cytosol)
   Genes: 24296 or 25426 or 293989 or 29277 or 29298 or 100361492 or 266682 or 170509

58. RCR14050
   TAG epoxide => dichloroacetyl chloride  (cytosol)

59. RCR14051
   dichloroacetyl chloride => dichloroacetate  (cytosol)

60. RCR14052, EC 1.14.14.1
   H+ + NADPH + O2 + trichloroethene => chloral + H2O + NADP+  (cytosol)
   Genes: 24296 or 25426 or 293989 or 29277 or 29298 or 100361492 or 266682 or 170509

61. RCR14053
   chloral + H2O => chloral hydrate  (cytosol)

62. RCR11002, EC 1.1.1.1
   chloral hydrate + H+ + NADH => H2O + NAD+ + trichloroethanol  (cytosol)
   Genes: 100145871 or 171178 or 362474 or 310903 or 29646 or 24172

63. RCR11003, EC 2.4.1.17
   trichloroethanol + UDP-glucuronate => trichloroethanol glucuronide + UDP  (cytosol)

64. RCR14055, EC 1.14.14.1
   2 H+ + 2 NADPH + 2 O2 + trichloroethanol => 3 H2O + 2 NADP+ + trichloroacetate  (cytosol)
   Genes: 24296 or 25426 or 293989 or 29277 or 29298 or 100361492 or 266682 or 170509

65. RCR14056
   trichloroacetate => dichloroacetate  (cytosol)

66. RCR14054, EC 1.2.1.5
   chloral hydrate + NAD+ => H+ + NADH + trichloroacetate  (cytosol)
   Genes: 25375 or 266603 or 309147 or 688778

67. RCR14057, EC 1.14.14.1
   bromobenzene + H+ + NADPH + O2 => bromobenzene-3,4-oxide + H2O + NADP+  (cytosol)
   Genes: 24296 or 25426 or 293989 or 29277 or 29298 or 100361492 or 266682 or 170509

68. RCR14059, EC 3.3.2.9
   bromobenzene-3,4-oxide + H2O => bromobenzene-3,4-dihydrodiol  (cytosol)
   Genes: 25315

69. RCR14064
   bromobenzene-3,4-dihydrodiol => 4-bromocatechol  (cytosol)

70. RCR14063
   4-bromocatechol => 4-bromo-3,5-cyclohexadiene-1,2-dione  (cytosol)

71. RCR14060
   bromobenzene-3,4-oxide => 4-bromophenol  (cytosol)

72. RCR14061, EC 1.14.14.1
   4-bromophenol + H+ + NADPH + O2 => 4-bromophenol-2,3-epoxide + H2O + NADP+  (cytosol)
   Genes: 25086

73. RCR14062
   4-bromophenol-2,3-epoxide => 4-bromocatechol  (cytosol)

74. RCR14065, EC 1.14.14.1
   bromobenzene + H+ + NADPH + O2 <=> bromobenzene-2,3-oxide + H2O + NADP+  (cytosol)
   Genes: 24296 or 25426 or 293989 or 29277 or 29298 or 100361492 or 266682 or 170509

75. RCR14066
   2-bromophenol <=> bromobenzene-2,3-oxide  (cytosol)

76. RCR14741, EC 3.3.2.9
   bromobenzene-2,3-oxide + H2O => bromobenzene-2,3-dihydrodiol  (cytosol)
   Genes: 25315

77. RCR14068, EC 1.14.14.1
   7,12-dimethylbenz[a]anthracene + H+ + NADPH + O2 => 1a,11b-dihydro-4,9-dimethylbenz[a]anthra[3,4-b]oxirene + H2O + NADP+  (cytosol)
   Genes: 25426

78. RCR14742, EC 3.3.2.9
   1a,11b-dihydro-4,9-dimethylbenz[a]anthra[3,4-b]oxirene + H2O => trans-3,4-dihydro-3,4-dihydroxy-7,12-dimethylbenz[a]anthracene  (cytosol)
   Genes: 25315

79. RCR14743, EC 1.14.14.1
   H+ + NADPH + O2 + trans-3,4-dihydro-3,4-dihydroxy-7,12-dimethylbenz[a]anthracene => (1aalpha,2beta,3alpha,11calpha)-1a,2,3,11c-tetrahydro-6,11-dimethylbenzo[6,7]phenanthro[3,4-b]oxirene-2,3-diol + H2O + NADP+  (cytosol)
   Genes: 24296 or 25426 or 293989 or 29277 or 29298 or 100361492 or 266682 or 170509

80. RCR14069, EC 1.14.14.1
   7,12-dimethylbenz[a]anthracene + H+ + NADPH + O2 => 7-hydroxymethyl-12-methylbenz[a]anthracene + H2O + NADP+  (cytosol)
   Genes: 361523

81. RCR14071, EC 2.8.2.14
   7-hydroxymethyl-12-methylbenz[a]anthracene + PAPS => 7-hydroxymethyl-12-methylbenz[a]anthracene sulfate + PAP  (cytosol)
   Genes: 24912 or 24902

82. RCR14070, EC 1.14.14.1
   7,12-dimethylbenz[a]anthracene + H+ + NADPH + O2 => 7,12-dimethylbenz[a]anthracene 5,6-oxide + H2O + NADP+  (cytosol)
   Genes: 24296 or 25426 or 293989 or 29277 or 29298 or 100361492 or 266682 or 170509

83. RCR14072, EC 3.3.2.9
   7,12-dimethylbenz[a]anthracene 5,6-oxide + H2O => trans-5,6-dihydro-5,6-dihydroxy-7,12-dimethylbenz[a]anthracene  (cytosol)
   Genes: 25315

84. RCR14073, EC 1.1.1.146, 1.1.1.184, 1.3.1.20
   4-(n-nitrosomethylamino)-1-(3-pyridyl)-1-butanone + H+ + NADPH => 4-(methylnitrosamino)-1-(3-pyridyl)-1-butanol + NADP+  (cytosol)
   Genes: 266686 or 29224 or 304078 or 100360507

85. RCR11005, EC 2.4.1.17
   4-(methylnitrosamino)-1-(3-pyridyl)-1-butanol + UDP-glucuronate => NNAL-N-glucuronide + UDP  (cytosol)

86. RCR14076
   4-(methylnitrosamino)-1-(3-pyridyl)-1-butanol + H+ + NADPH + O2 => 1-(methylnitrosoamino)-4-(3-pyridinyl)-1,4-butanediol + H2O + NADP+  (cytosol)
   Genes: 24299

87. RCR14084
   1-(methylnitrosoamino)-4-(3-pyridinyl)-1,4-butanediol => 5-(3-pyridyl)-2-hydroxytetrahydrofuran + N-nitrosomethanamine  (cytosol)

88. RCR14745
   5-(3-pyridyl)-2-hydroxytetrahydrofuran => gamma-hydroxy-3-pyridinebutanoate  (cytosol)

89. RCR14077
   4-(methylnitrosamino)-1-(3-pyridyl)-1-butanol + H+ + NADPH + O2 => alpha-[3-[(hydroxymethyl)nitrosoamino]propyl]-3-pyridinemethanol + H2O + NADP+  (cytosol)
   Genes: 24299

90. RCR14085
   alpha-[3-[(hydroxymethyl)nitrosoamino]propyl]-3-pyridinemethanol => alpha-[3-(nitrosoamino)propyl]-3-pyridinemethanol + formaldehyde  (cytosol)

91. RCR14746
   alpha-[3-(nitrosoamino)propyl]-3-pyridinemethanol => 1-(3-pyridinyl)-1,4-butanediol + nitrogen  (cytosol)

92. RCR14747
   1-(3-pyridinyl)-1,4-butanediol => gamma-hydroxy-3-pyridinebutanoate  (cytosol)

93. RCR14078, EC 2.4.1.17
   4-(methylnitrosamino)-1-(3-pyridyl)-1-butanol + UDP-glucuronate => 4-(methylnitrosamino)-1-(3-pyridyl)-1-butanol glucuronide + UDP  (cytosol)

94. RCR14079
   4-(methylnitrosamino)-1-(3-pyridyl)-1-butanol => 4-(methylnitrosamino)-1-(3-pyridyl-N-oxide)-1-butanol  (cytosol)

95. RCR14074, EC 1.14.14.1
   4-(n-nitrosomethylamino)-1-(3-pyridyl)-1-butanone + H+ + NADPH + O2 => 4-[(hydroxymethyl)nitrosoamino]-1-(3-pyridinyl)-1-butanone + H2O + NADP+  (cytosol)
   Genes: 24296 or 25426 or 293989 or 29277 or 29298 or 100361492 or 266682 or 170509

96. RCR14080
   4-[(hydroxymethyl)nitrosoamino]-1-(3-pyridinyl)-1-butanone => 4-(nitrosoamino)-1-(3-pyridinyl)-1-butanone + formaldehyde  (cytosol)

97. RCR14744
   4-(nitrosoamino)-1-(3-pyridinyl)-1-butanone => 4-hydroxy-1-(3-pyridinyl)-1-butanone + nitrogen  (cytosol)

98. RCR14081
   4-hydroxy-1-(3-pyridinyl)-1-butanone => 3-succinoylpyridine  (cytosol)

99. RCR14075, EC 1.14.14.1
   4-(n-nitrosomethylamino)-1-(3-pyridyl)-1-butanone + H+ + NADPH + O2 => 4-hydroxy-4-(methylnitrosoamino)-1-(3-pyridinyl)-1-butanone + H2O + NADP+  (cytosol)
   Genes: 25086 or 24299 or 24894 or 171522 or 24303

100. RCR14082
   4-hydroxy-4-(methylnitrosoamino)-1-(3-pyridinyl)-1-butanone => 4-oxo-1-(3-pyridyl)-1-butanone + N-nitrosomethanamine  (cytosol)

101. RCR14083
   4-oxo-1-(3-pyridyl)-1-butanone => 3-succinoylpyridine  (cytosol)

102. RCR14086, EC 1.14.14.1
   1-nitronaphthalene + H+ + NADPH + O2 => 1-nitronaphthalene-5,6-oxide + H2O + NADP+  (cytosol)
   Genes: 24296 or 25426 or 293989 or 29277 or 29298 or 100361492 or 266682 or 170509

103. RCR14089, EC 3.3.2.9
   1-nitronaphthalene-5,6-oxide + H2O => 1-nitro-5,6-dihydroxy-dihydronaphthalene  (cytosol)
   Genes: 25315

104. RCR14090, EC 1.14.14.1
   1-nitronaphthalene + H+ + NADPH + O2 => 1-nitronaphthalene-7,8-oxide + H2O + NADP+  (cytosol)
   Genes: 24296 or 25426 or 293989 or 29277 or 29298 or 100361492 or 266682 or 170509

105. RCR14093
   1-nitronaphthalene => 1-nitrosonaphthalene  (cytosol)

106. RCR14094
   1-nitrosonaphthalene => N-hydroxy-1-aminonaphthalene  (cytosol)

107. RCR14095
   N-hydroxy-1-aminonaphthalene => 1-naphthylamine  (cytosol)

108. RCR14096, EC 1.14.14.1
   1,1-dichloroethylene + H+ + NADPH + O2 => 2,2-dichloroacetaldehyde + H2O + NADP+  (cytosol)
   Genes: 24296 or 25426 or 293989 or 29277 or 29298 or 100361492 or 266682 or 170509

109. RCR14097
   2,2-dichloroacetaldehyde + H2O => 2,2-dichloro-1,1-ethanediol  (cytosol)

110. RCR14098, EC 1.14.14.1
   1,1-dichloroethylene + H+ + NADPH + O2 => 1,1-dichloroethylene epoxide + H2O + NADP+  (cytosol)
   Genes: 24296 or 25426 or 293989 or 29277 or 29298 or 100361492 or 266682 or 170509

111. RCR14103, EC 1.14.14.1
   1,1-dichloroethylene + H+ + NADPH + O2 => chloroacetyl chloride + H2O + NADP+  (cytosol)
   Genes: 24296 or 25426 or 293989 or 29277 or 29298 or 100361492 or 266682 or 170509

112. RCR14749
   chloroacetyl chloride + H2O => chloroacetic acid  (cytosol)

113. RCR14104, EC 1.14.14.1
   1,2-dibromoethane + H+ + NADPH + O2 => 2-bromoacetaldehyde + H2O + hydrobromic acid + NADP+  (cytosol)
   Genes: 25086

114. RCR14107, EC 2.8.2.1
   PAPS + PNP => 4-nitrophenyl-sulfate + PAP  (cytosol)
   Genes: 83783

115. RCR14108, EC 1.14.13.-
   debrisoquin + H+ + NADPH + O2 => 4-hydroxy-debrisoquine + H2O + NADP+  (cytosol)
   Genes: 293989
   Evidence: PMID 15579107

116. RCR14109, EC 1.14.13.-
   H+ + NADPH + O2 + PNP => 4-nitrocatechol + H2O + NADP+  (cytosol)
   Genes: 25086
   Evidence: PMID 15579107, 3233219

117. RCR14110, EC 1.14.15.3
   H+ + lauric acid + NADPH + O2 => 12-hydroxydodecanoic acid + H2O + NADP+  (cytosol)
   Genes: 50549 or 266674
   Evidence: PMID 11996015, 7679927, 8274222

118. RCR14111, EC 1.14.15.3
   H+ + myristic acid + NADPH + O2 => 14-hydroxytetradecanoic acid + H2O + NADP+  (cytosol)
   Genes: 50549 or 266674
   Evidence: PMID 11996015, 7679927, 8274222

119. RCR14112, EC 1.14.15.3
   H+ + NADPH + O2 + palmitate => 16-hydroxyhexadecanoic acid + H2O + NADP+  (cytosol)
   Genes: 50549 or 266674
   Evidence: PMID 11996015, 7679927, 8274222

120. RCR14113, EC 1.14.14.1
   coumarin + H+ + NADPH + O2 => H2O + NADP+ + umbelliferone  (cytosol)
   Genes: 24299 or 24894
   Evidence: PMID 15579107, 9827545

121. RCR14114, EC 1.14.14.1
   antipyrine + H+ + NADPH + 0.5 O2 => edaravone + methanol + NADP+  (cytosol)
   Genes: 29277 or 100361492
   Evidence: PMID 15579107, 8110777

122. RCR14115, EC 1.14.13.-
   H+ + NADPH + O2 + omeprazole => 5-hydroxy-omeprazole + H2O + NADP+  (cytosol)
   Genes: 293989
   Evidence: PMID 15579107, 3442670

123. RCR14116, EC 1.14.14.1
   H+ + NADPH + O2 + paclitaxel => 6-hydroxypaclitaxel + H2O + NADP+  (cytosol)
   Genes: 29298
   Evidence: PMID 15579107

124. RCR14117, EC 1.14.13.-
   H+ + NADPH + O2 + tolbutamide => 4-hydroxy-tolbutamide + H2O + NADP+  (cytosol)
   Genes: 171518
   Evidence: PMID 15579107, 2827463, 3032244, 20147703

125. RCR14118, EC 1.14.13.32
   H+ + NADPH + nifedipine + O2 => H2O + hydroxy-nifedipine + NADP+  (cytosol)
   Genes: 266682
   Evidence: PMID 11726664, 15579107, 3460094

126. RCR14119, EC 1.14.14.1
   ebastine + H+ + NADPH + O2 => H2O + hydroxylated-ebastine + NADP+  (endoplasmic reticulum)
   Genes: 56266
   Evidence: PMID 15579107

127. RCR14120, EC 1.14.13.80
   H+ + limonene + NADPH + O2 => (-)-trans-carveol + H2O + NADP+  (cytosol)
   Genes: 293989
   Evidence: PMID 11950794, 11996015

128. RCR14121
   H+ + limonene + NADPH + O2 => H2O + NADP+ + perillyl alcohol  (cytosol)
   Genes: 293989
   Evidence: PMID 11950794, 11996015

129. RCR14122
   (+)-alpha-pinene + H+ + NADPH + O2 => alpha-pinene-oxide + H2O + NADP+  (cytosol)
   Genes: 293989
   Evidence: PMID 11950794, 11996015

130. RCR14123, EC 1.11.1.7
   H+ + hypochlorite + nitrite <=> H2O + nitryl-chloride  (cytosol)
   Genes: 94167 or 287610 or 303414 or 554172
   Evidence: PMID 9450756

131. RCR30521, EC 3.1.3.1, 3.1.3.2, 3.1.3.41
   4-nitrophenyl-phosphate + H2O => Pi + PNP  (compartment s)
   Genes: 100359675 or 24197 or 25586 or 64621
   Evidence: PMID 11797369, 1730777, 388794